# Biosynthesis of amino acids - Nostoc edaphicum
KEGG pathway ned01230
Organism: Nostoc edaphicum (Prokaryotes > Bacteria > Cyanobacteriota > Nostoc)
Genes are placed on KEGG's reference pathway by orthology. The organism may not use every step.
Class: Pathway map

[Lysine biosynthesis, DAP aminotransferase pathway, aspartate => lysine (module M00527, complete in this genome)]
1) L-Aspartate => 4-Phospho-L-aspartate. ATP + L-Aspartate <=> ADP + 4-Phospho-L-aspartate (R00480, EC 2.7.2.4). Catalysed by aspartate kinase: HUN01_19110.
2) 4-Phospho-L-aspartate => L-Aspartate 4-semialdehyde. L-Aspartate 4-semialdehyde + Orthophosphate + NADP+ <=> 4-Phospho-L-aspartate + NADPH + H+ (R02291, EC 1.2.1.11). Catalysed by aspartate-semialdehyde dehydrogenase: HUN01_21430.
3) L-Aspartate 4-semialdehyde => (2S,4S)-4-Hydroxy-2,3,4,5-tetrahydrodipicolinate. L-Aspartate 4-semialdehyde + Pyruvate <=> (2S,4S)-4-Hydroxy-2,3,4,5-tetrahydrodipicolinate + H2O (R10147, EC 4.3.3.7). Catalysed by 4-hydroxy-tetrahydrodipicolinate synthase: dapA (HUN01_21425).
4) (2S,4S)-4-Hydroxy-2,3,4,5-tetrahydrodipicolinate => 2,3,4,5-Tetrahydrodipicolinate. 2,3,4,5-Tetrahydrodipicolinate + NAD+ + H2O <=> (2S,4S)-4-Hydroxy-2,3,4,5-tetrahydrodipicolinate + NADH + H+ (R04198, EC 1.17.1.8). Catalysed by 4-hydroxy-tetrahydrodipicolinate reductase: HUN01_08665. Alternatively: 2,3,4,5-Tetrahydrodipicolinate + NADP+ + H2O <=> (2S,4S)-4-Hydroxy-2,3,4,5-tetrahydrodipicolinate + NADPH + H+ (R04199, EC 1.17.1.8). Catalysed by 4-hydroxy-tetrahydrodipicolinate reductase: HUN01_08665.
5) 2,3,4,5-Tetrahydrodipicolinate => LL-2,6-Diaminoheptanedioate. LL-2,6-Diaminoheptanedioate + 2-Oxoglutarate <=> 2,3,4,5-Tetrahydrodipicolinate + L-Glutamate + H2O (R07613, EC 2.6.1.83). Catalysed by LL-diaminopimelate aminotransferase: HUN01_14015, HUN01_18255.
6) LL-2,6-Diaminoheptanedioate <=> meso-2,6-Diaminoheptanedioate (R02735, EC 5.1.1.7). Catalysed by diaminopimelate epimerase: HUN01_19150.
7) meso-2,6-Diaminoheptanedioate => L-Lysine. meso-2,6-Diaminoheptanedioate <=> L-Lysine + CO2 (R00451, EC 4.1.1.20). Catalysed by diaminopimelate decarboxylase: lysA (HUN01_18145), HUN01_29945.

[Glycolysis, core module involving three-carbon compounds (module M00002, complete in this genome)]
1) Glycerone phosphate <=> D-Glyceraldehyde 3-phosphate. D-Glyceraldehyde 3-phosphate <=> Glycerone phosphate (R01015, EC 5.3.1.1). Catalysed by triosephosphate isomerase (TIM): HUN01_26105.
2) D-Glyceraldehyde 3-phosphate <=> 3-Phospho-D-glyceroyl phosphate. D-Glyceraldehyde 3-phosphate + Orthophosphate + NAD+ <=> 3-Phospho-D-glyceroyl phosphate + NADH + H+ (R01061, EC 1.2.1.12, 1.2.1.59). Catalysed by glyceraldehyde 3-phosphate dehydrogenase (phosphorylating): gap (HUN01_12545); glyceraldehyde-3-phosphate dehydrogenase (NAD(P)+) (phosphorylating): HUN01_22660. Alternatively: D-Glyceraldehyde 3-phosphate + Orthophosphate + NADP+ <=> 3-Phospho-D-glyceroyl phosphate + NADPH + H+ (R01063, EC 1.2.1.59). Catalysed by glyceraldehyde-3-phosphate dehydrogenase (NAD(P)+) (phosphorylating): HUN01_22660.
3) 3-Phospho-D-glyceroyl phosphate <=> 3-Phospho-D-glycerate. ATP + 3-Phospho-D-glycerate <=> ADP + 3-Phospho-D-glyceroyl phosphate (R01512, EC 2.7.2.3). Catalysed by phosphoglycerate kinase: HUN01_27045.
4) 3-Phospho-D-glycerate <=> 2-Phospho-D-glycerate. 2-Phospho-D-glycerate <=> 3-Phospho-D-glycerate (R01518, EC 5.4.2.12). Catalysed by 2,3-bisphosphoglycerate-independent phosphoglycerate mutase: HUN01_26595.
5) 2-Phospho-D-glycerate <=> Phosphoenolpyruvate. 2-Phospho-D-glycerate <=> Phosphoenolpyruvate + H2O (R00658, EC 4.2.1.11). Catalysed by enolase 1/2/3: eno (HUN01_20645).
6) Phosphoenolpyruvate => Pyruvate. ATP + Pyruvate <=> ADP + Phosphoenolpyruvate (R00200, EC 2.7.1.40). Catalysed by pyruvate kinase: pyk (HUN01_05535), pyk (HUN01_12550).

[Tryptophan biosynthesis, chorismate => tryptophan (module M00023, complete in this genome)]
1) Chorismate => Anthranilate. Chorismate + Ammonia <=> Anthranilate + Pyruvate + H2O (R00985, EC 4.1.3.27). Catalysed by anthranilate synthase component I: trpE (HUN01_09585); anthranilate synthase component II: HUN01_05755; anthranilate synthase: HUN01_30050. Alternatively: Chorismate + L-Glutamine <=> Anthranilate + Pyruvate + L-Glutamate (R00986, EC 4.1.3.27). Catalysed by anthranilate synthase component I: trpE; anthranilate synthase component II: HUN01_05755; anthranilate synthase: HUN01_30050.
2) Anthranilate => N-(5-Phospho-D-ribosyl)anthranilate. N-(5-Phospho-D-ribosyl)anthranilate + Diphosphate <=> Anthranilate + 5-Phospho-alpha-D-ribose 1-diphosphate (R01073, EC 2.4.2.18). Catalysed by anthranilate phosphoribosyltransferase: trpD (HUN01_29350), trpD (HUN01_30030).
3) N-(5-Phospho-D-ribosyl)anthranilate <=> 1-(2-Carboxyphenylamino)-1-deoxy-D-ribulose 5-phosphate (R03509, EC 5.3.1.24). Catalysed by phosphoribosylanthranilate isomerase: HUN01_28110.
4) 1-(2-Carboxyphenylamino)-1-deoxy-D-ribulose 5-phosphate => Indoleglycerol phosphate. 1-(2-Carboxyphenylamino)-1-deoxy-D-ribulose 5-phosphate <=> Indoleglycerol phosphate + CO2 + H2O (R03508, EC 4.1.1.48). Catalysed by indole-3-glycerol phosphate synthase: trpC (HUN01_08310), trpC (HUN01_24625), trpC (HUN01_30045).
5) Indoleglycerol phosphate => L-Tryptophan. L-Serine + Indoleglycerol phosphate <=> L-Tryptophan + D-Glyceraldehyde 3-phosphate + H2O (R02722, EC 4.2.1.20). Catalysed by tryptophan synthase alpha chain: HUN01_07160, trpA (HUN01_30040); tryptophan synthase beta chain: trpB (HUN01_24600), trpB (HUN01_30035).

[Threonine biosynthesis, aspartate => homoserine => threonine (module M00018, complete in this genome)]
1) L-Aspartate => 4-Phospho-L-aspartate. Reaction R00480 (HUN01_19110), as in step 1 of module M00527.
2) 4-Phospho-L-aspartate => L-Aspartate 4-semialdehyde. Reaction R02291 (HUN01_21430), as in step 2 of module M00527.
3) L-Aspartate 4-semialdehyde => L-Homoserine. L-Homoserine + NAD+ <=> L-Aspartate 4-semialdehyde + NADH + H+ (R01773, EC 1.1.1.3). Catalysed by homoserine dehydrogenase: HUN01_16935. Alternatively: L-Homoserine + NADP+ <=> L-Aspartate 4-semialdehyde + NADPH + H+ (R01775, EC 1.1.1.3). Catalysed by homoserine dehydrogenase: HUN01_16935.
4) L-Homoserine => O-Phospho-L-homoserine. ATP + L-Homoserine <=> ADP + O-Phospho-L-homoserine (R01771, EC 2.7.1.39). Catalysed by homoserine kinase: HUN01_10200.
5) O-Phospho-L-homoserine => L-Threonine. O-Phospho-L-homoserine + H2O <=> L-Threonine + Orthophosphate (R01466, EC 4.2.3.1). Catalysed by threonine synthase: HUN01_33305, HUN01_33415.

[Ornithine biosynthesis, glutamate => ornithine (module M00028, complete in this genome)]
1) L-Glutamate => N-Acetyl-L-glutamate. Acetyl-CoA + L-Glutamate <=> CoA + N-Acetyl-L-glutamate (R00259, EC 2.3.1.1). Catalysed by amino-acid N-acetyltransferase: HUN01_25995; glutamate N-acetyltransferase / amino-acid N-acetyltransferase: argJ (HUN01_19730), argJ (HUN01_30120).
2) N-Acetyl-L-glutamate => N-Acetyl-L-glutamate 5-phosphate. ATP + N-Acetyl-L-glutamate <=> ADP + N-Acetyl-L-glutamate 5-phosphate (R02649, EC 2.7.2.8). Catalysed by acetylglutamate kinase: argB (HUN01_31310).
3) N-Acetyl-L-glutamate 5-phosphate => N-Acetyl-L-glutamate 5-semialdehyde. N-Acetyl-L-glutamate 5-semialdehyde + Orthophosphate + NADP+ <=> N-Acetyl-L-glutamate 5-phosphate + NADPH + H+ (R03443, EC 1.2.1.38). Catalysed by N-acetyl-gamma-glutamyl-phosphate reductase: HUN01_20650, argC (HUN01_33260).
4) N-Acetyl-L-glutamate 5-semialdehyde => N-Acetylornithine. N-Acetylornithine + 2-Oxoglutarate <=> N-Acetyl-L-glutamate 5-semialdehyde + L-Glutamate (R02283, EC 2.6.1.11). Catalysed by acetylornithine/N-succinyldiaminopimelate aminotransferase: HUN01_25870.
5) N-Acetylornithine => L-Ornithine. N-Acetylornithine + L-Glutamate <=> L-Ornithine + N-Acetyl-L-glutamate (R02282, EC 2.3.1.35). Catalysed by glutamate N-acetyltransferase / amino-acid N-acetyltransferase: argJ.

[Pentose phosphate pathway, non-oxidative phase, fructose-6P => ribose-5P (module M00007, complete in this genome)]
1) D-Fructose 6-phosphate + D-Glyceraldehyde 3-phosphate <=> D-Erythrose 4-phosphate + D-Xylulose 5-phosphate (R01067, EC 2.2.1.1). Catalysed by transketolase: tkt (HUN01_26840).
2) D-Erythrose 4-phosphate + D-Fructose 6-phosphate <=> Sedoheptulose 7-phosphate + D-Glyceraldehyde 3-phosphate. Sedoheptulose 7-phosphate + D-Glyceraldehyde 3-phosphate <=> D-Erythrose 4-phosphate + D-Fructose 6-phosphate (R08575, EC 2.2.1.2). Catalysed by transaldolase: tal (HUN01_10235), HUN01_11665, HUN01_12555.
3) Sedoheptulose 7-phosphate + D-Glyceraldehyde 3-phosphate <=> D-Ribose 5-phosphate + D-Xylulose 5-phosphate (R01641, EC 2.2.1.1). Catalysed by transketolase: tkt.
4) D-Xylulose 5-phosphate <=> D-Ribulose 5-phosphate. D-Ribulose 5-phosphate <=> D-Xylulose 5-phosphate (R01529, EC 5.1.3.1). Catalysed by ribulose-phosphate 3-epimerase: HUN01_12870.
5) D-Ribulose 5-phosphate <=> D-Ribose 5-phosphate. D-Ribose 5-phosphate <=> D-Ribulose 5-phosphate (R01056, EC 5.3.1.6). Catalysed by ribose 5-phosphate isomerase A: rpiA (HUN01_31870); ribose 5-phosphate isomerase B: HUN01_29710.

[Citrate cycle, first carbon oxidation, oxaloacetate => 2-oxoglutarate (module M00010, complete in this genome)]
1) Oxaloacetate + Acetyl-CoA => Citrate. Citrate + CoA <=> Acetyl-CoA + H2O + Oxaloacetate (R00351, EC 2.3.3.1, 2.3.3.5). Catalysed by citrate synthase: HUN01_26200.
2) Citrate => Isocitrate. Citrate <=> cis-Aconitate + H2O (R01325, EC 4.2.1.3). Catalysed by aconitate hydratase 2 / 2-methylisocitrate dehydratase: acnB (HUN01_10925). Then: Isocitrate <=> cis-Aconitate + H2O (R01900, EC 4.2.1.3). Catalysed by aconitate hydratase 2 / 2-methylisocitrate dehydratase: acnB. Alternatively: Citrate <=> Isocitrate (R01324, EC 4.2.1.3). Catalysed by aconitate hydratase 2 / 2-methylisocitrate dehydratase: acnB.
3) Isocitrate => 2-Oxoglutarate. Isocitrate + NADP+ <=> Oxalosuccinate + NADPH + H+ (R01899, EC 1.1.1.42). Catalysed by isocitrate dehydrogenase: HUN01_16185. Then: Oxalosuccinate <=> 2-Oxoglutarate + CO2 (R00268, EC 1.1.1.42). Catalysed by isocitrate dehydrogenase: HUN01_16185. Alternatively: Isocitrate + NADP+ <=> 2-Oxoglutarate + CO2 + NADPH + H+ (R00267, EC 1.1.1.42). Catalysed by isocitrate dehydrogenase: HUN01_16185.

[Proline biosynthesis, glutamate => proline (module M00015, complete in this genome)]
1) L-Glutamate => L-Glutamyl 5-phosphate. ATP + L-Glutamate <=> ADP + L-Glutamyl 5-phosphate (R00239, EC 2.7.2.11). Catalysed by glutamate 5-kinase: proB (HUN01_04995).
2) L-Glutamyl 5-phosphate => L-Glutamate 5-semialdehyde. L-Glutamate 5-semialdehyde + Orthophosphate + NADP+ <=> L-Glutamyl 5-phosphate + NADPH + H+ (R03313, EC 1.2.1.41). Catalysed by glutamate-5-semialdehyde dehydrogenase: HUN01_09445, HUN01_21610.
3) L-Glutamate 5-semialdehyde => (S)-1-Pyrroline-5-carboxylate. L-Glutamate 5-semialdehyde <=> (S)-1-Pyrroline-5-carboxylate + H2O (R03314). Non-enzymatic.
4) (S)-1-Pyrroline-5-carboxylate => L-Proline. L-Proline + NADP+ <=> (S)-1-Pyrroline-5-carboxylate + NADPH + H+ (R01251, EC 1.5.1.2). Catalysed by pyrroline-5-carboxylate reductase: proC (HUN01_28065), proC (HUN01_34350).

[Arginine biosynthesis, ornithine => arginine (module M00844, complete in this genome)]
1) Carbamoyl phosphate + L-Ornithine => L-Citrulline. Carbamoyl phosphate + L-Ornithine <=> Orthophosphate + L-Citrulline (R01398, EC 2.1.3.3). Catalysed by ornithine carbamoyltransferase: argF (HUN01_25245).
2) L-Citrulline + L-Aspartate => N-(L-Arginino)succinate. ATP + L-Citrulline + L-Aspartate <=> AMP + Diphosphate + N-(L-Arginino)succinate (R01954, EC 6.3.4.5). Catalysed by argininosuccinate synthase: HUN01_08850.
3) N-(L-Arginino)succinate => L-Arginine + Fumarate. N-(L-Arginino)succinate <=> Fumarate + L-Arginine (R01086, EC 4.3.2.1). Catalysed by argininosuccinate lyase: argH (HUN01_20700).

[Cysteine biosynthesis, serine => cysteine (module M00021, complete in this genome)]
1) L-Serine => O-Acetyl-L-serine. L-Serine + Acetyl-CoA <=> O-Acetyl-L-serine + CoA (R00586, EC 2.3.1.30). Catalysed by serine O-acetyltransferase: cysE (HUN01_04085), cysE (HUN01_17915), cysE (HUN01_22780).
2) O-Acetyl-L-serine + Hydrogen sulfide => L-Cysteine. O-Acetyl-L-serine + Hydrogen sulfide <=> L-Cysteine + Acetate (R00897, EC 2.5.1.47). Catalysed by cysteine synthase: cysK (HUN01_04075), cysK (HUN01_04915), HUN01_10830, cysK (HUN01_24820).

[Valine/isoleucine biosynthesis, pyruvate => valine / 2-oxobutanoate => isoleucine (module M00019, partly present)]
1) Pyruvate => (S)-2-Acetolactate. (S)-2-Acetolactate + CO2 <=> 2 Pyruvate (R00226, EC 2.2.1.6). Catalysed by acetolactate synthase I/II/III large subunit: HUN01_07830, ilvB (HUN01_31975); acetolactate synthase I/III small subunit: ilvN (HUN01_29005).
2) (S)-2-Acetolactate <=> 3-Hydroxy-3-methyl-2-oxobutanoic acid (R05071, EC 1.1.1.86). Catalysed by ketol-acid reductoisomerase: ilvC (HUN01_13970).
3) 3-Hydroxy-3-methyl-2-oxobutanoic acid => (R)-2,3-Dihydroxy-3-methylbutanoate. (R)-2,3-Dihydroxy-3-methylbutanoate + NADP+ <=> 3-Hydroxy-3-methyl-2-oxobutanoic acid + NADPH + H+ (R04440, EC 1.1.1.86). Catalysed by ketol-acid reductoisomerase: ilvC.
- Alternative to steps 2-3: (S)-2-Acetolactate => (R)-2,3-Dihydroxy-3-methylbutanoate. (R)-2,3-Dihydroxy-3-methylbutanoate + NADP+ <=> (S)-2-Acetolactate + NADPH + H+ (R04439, EC 1.1.1.86). Catalysed by ketol-acid reductoisomerase: ilvC.
4) (R)-2,3-Dihydroxy-3-methylbutanoate => 3-Methyl-2-oxobutanoic acid. (R)-2,3-Dihydroxy-3-methylbutanoate <=> 3-Methyl-2-oxobutanoic acid + H2O (R04441, EC 4.2.1.9). Catalysed by dihydroxy-acid dehydratase: ilvD (HUN01_15365), ilvD (HUN01_32855).
5) 3-Methyl-2-oxobutanoic acid <=> L-Valine. Reaction R01214. No gene is listed for this step.
6) New starting compound: 2-Oxobutanoate => (S)-2-Aceto-2-hydroxybutanoate. Pyruvate + 2-Oxobutanoate <=> (S)-2-Aceto-2-hydroxybutanoate + CO2 (R08648, EC 2.2.1.6). Catalysed by acetolactate synthase I/II/III large subunit: HUN01_07830, ilvB; acetolactate synthase I/III small subunit: ilvN.
7) (S)-2-Aceto-2-hydroxybutanoate <=> (R)-3-Hydroxy-3-methyl-2-oxopentanoate (R05069, EC 1.1.1.86). Catalysed by ketol-acid reductoisomerase: ilvC.
8) (R)-3-Hydroxy-3-methyl-2-oxopentanoate => (R)-2,3-Dihydroxy-3-methylpentanoate. (R)-2,3-Dihydroxy-3-methylpentanoate + NADP+ <=> (R)-3-Hydroxy-3-methyl-2-oxopentanoate + NADPH + H+ (R05068, EC 1.1.1.86). Catalysed by ketol-acid reductoisomerase: ilvC.
9) (R)-2,3-Dihydroxy-3-methylpentanoate => (S)-3-Methyl-2-oxopentanoic acid. (R)-2,3-Dihydroxy-3-methylpentanoate <=> (S)-3-Methyl-2-oxopentanoic acid + H2O (R05070, EC 4.2.1.9). Catalysed by dihydroxy-acid dehydratase: ilvD.
10) (S)-3-Methyl-2-oxopentanoic acid <=> L-Isoleucine. Reaction R02199. No gene is listed for this step.

[Methionine biosynthesis, aspartate => homoserine => methionine (module M00017, partly present)]
1) L-Aspartate => 4-Phospho-L-aspartate. Reaction R00480 (HUN01_19110), as in step 1 of module M00527.
2) 4-Phospho-L-aspartate => L-Aspartate 4-semialdehyde. Reaction R02291 (HUN01_21430), as in step 2 of module M00527.
3) L-Aspartate 4-semialdehyde => L-Homoserine. Reaction R01773 (HUN01_16935), as in step 3 of module M00018. Alternatively: Reaction R01775 (HUN01_16935), as in step 3 of module M00018.
4) L-Homoserine => O-Succinyl-L-homoserine. Succinyl-CoA + L-Homoserine <=> CoA + O-Succinyl-L-homoserine (R01777, EC 2.3.1.46). Catalysed by homoserine O-acetyltransferase/O-succinyltransferase: metX (HUN01_02100), metX (HUN01_34700).
5) O-Succinyl-L-homoserine => L-Cystathionine. Reaction R03260. No gene is listed for this step.
6) From the product of step 3: L-Homoserine => O-Phospho-L-homoserine. Reaction R01771 (HUN01_10200), as in step 4 of module M00018.
7) O-Phospho-L-homoserine => L-Cystathionine. Reaction R13363. No gene is listed for this step.
8) L-Cystathionine => L-Homocysteine. Reaction R01286. No gene is listed for this step.
9) L-Homocysteine => L-Methionine. 5-Methyltetrahydrofolate + L-Homocysteine <=> Tetrahydrofolate + L-Methionine (R00946, EC 2.1.1.13). Catalysed by 5-methyltetrahydrofolate--homocysteine methyltransferase: metH (HUN01_05140). Alternatively: 5-Methyltetrahydropteroyltri-L-glutamate + L-Homocysteine <=> Tetrahydropteroyltri-L-glutamate + L-Methionine (R04405, EC 2.1.1.14). Catalysed by 5-methyltetrahydropteroyltriglutamate--homocysteine methyltransferase: metE (HUN01_02720).

[Histidine biosynthesis, PRPP => histidine (module M00026, partly present)]
1) 5-Phospho-alpha-D-ribose 1-diphosphate => 1-(5-Phospho-D-ribosyl)-ATP. 1-(5-Phospho-D-ribosyl)-ATP + Diphosphate <=> ATP + 5-Phospho-alpha-D-ribose 1-diphosphate (R01071, EC 2.4.2.17). Catalysed by ATP phosphoribosyltransferase: HUN01_18325; ATP phosphoribosyltransferase regulatory subunit: HUN01_34185.
2) 1-(5-Phospho-D-ribosyl)-ATP => Phosphoribosyl-AMP. 1-(5-Phospho-D-ribosyl)-ATP + H2O <=> Phosphoribosyl-AMP + Diphosphate (R04035, EC 3.6.1.31). Catalysed by phosphoribosyl-AMP cyclohydrolase / phosphoribosyl-ATP pyrophosphohydrolase: HUN01_11875.
3) Phosphoribosyl-AMP => 5-(5-Phospho-D-ribosylaminoformimino)-1-(5-phosphoribosyl)-imidazole-4-carboxamide. Phosphoribosyl-AMP + H2O <=> 5-(5-Phospho-D-ribosylaminoformimino)-1-(5-phosphoribosyl)-imidazole-4-carboxamide (R04037, EC 3.5.4.19). Catalysed by phosphoribosyl-AMP cyclohydrolase / phosphoribosyl-ATP pyrophosphohydrolase: HUN01_11875.
4) 5-(5-Phospho-D-ribosylaminoformimino)-1-(5-phosphoribosyl)-imidazole-4-carboxamide <=> N-(5'-Phospho-D-1'-ribulosylformimino)-5-amino-1-(5''-phospho-D-ribosyl)-4-imidazolecarboxamide (R04640, EC 5.3.1.16). Catalysed by phosphoribosylformimino-5-aminoimidazole carboxamide ribotide isomerase: hisA (HUN01_23510).
5) N-(5'-Phospho-D-1'-ribulosylformimino)-5-amino-1-(5''-phospho-D-ribosyl)-4-imidazolecarboxamide => D-erythro-1-(Imidazol-4-yl)glycerol 3-phosphate. N-(5'-Phospho-D-1'-ribulosylformimino)-5-amino-1-(5''-phospho-D-ribosyl)-4-imidazolecarboxamide + L-Glutamine <=> D-erythro-1-(Imidazol-4-yl)glycerol 3-phosphate + 1-(5'-Phosphoribosyl)-5-amino-4-imidazolecarboxamide + L-Glutamate (R04558, EC 4.3.2.10). Catalysed by imidazole glycerol-phosphate synthase subunit HisF: hisF (HUN01_25750); imidazole glycerol-phosphate synthase subunit HisH: hisH (HUN01_08190).
6) D-erythro-1-(Imidazol-4-yl)glycerol 3-phosphate => 3-(Imidazol-4-yl)-2-oxopropyl phosphate. D-erythro-1-(Imidazol-4-yl)glycerol 3-phosphate <=> 3-(Imidazol-4-yl)-2-oxopropyl phosphate + H2O (R03457, EC 4.2.1.19). Catalysed by imidazoleglycerol-phosphate dehydratase: hisB (HUN01_27130).
7) 3-(Imidazol-4-yl)-2-oxopropyl phosphate => L-Histidinol phosphate. L-Histidinol phosphate + 2-Oxoglutarate <=> 3-(Imidazol-4-yl)-2-oxopropyl phosphate + L-Glutamate (R03243, EC 2.6.1.9). Catalysed by histidinol-phosphate aminotransferase: hisC (HUN01_04055), HUN01_18475.
8) L-Histidinol phosphate => L-Histidinol. Reaction R03013. No gene is listed for this step.
9) L-Histidinol => L-Histidinal. L-Histidinol + NAD+ <=> L-Histidinal + NADH + H+ (R03012, EC 1.1.1.23). Catalysed by histidinol dehydrogenase: hisD (HUN01_27395).
10) L-Histidinal => L-Histidine. L-Histidinal + H2O + NAD+ <=> L-Histidine + NADH + H+ (R01163, EC 1.1.1.23). Catalysed by histidinol dehydrogenase: hisD.

[Shikimate pathway, phosphoenolpyruvate + erythrose-4P => chorismate (module M00022, partly present)]
1) Phosphoenolpyruvate + D-Erythrose 4-phosphate => 2-Dehydro-3-deoxy-D-arabino-heptonate 7-phosphate. Phosphoenolpyruvate + D-Erythrose 4-phosphate + H2O <=> 2-Dehydro-3-deoxy-D-arabino-heptonate 7-phosphate + Orthophosphate (R01826, EC 2.5.1.54). Catalysed by 3-deoxy-7-phosphoheptulonate synthase: HUN01_06135; 3-deoxy-7-phosphoheptulonate synthase: aroF (HUN01_12775), aroF (HUN01_19900), aroF (HUN01_30025).
2) 2-Dehydro-3-deoxy-D-arabino-heptonate 7-phosphate => 3-Dehydroquinate. 2-Dehydro-3-deoxy-D-arabino-heptonate 7-phosphate <=> 3-Dehydroquinate + Orthophosphate (R03083, EC 4.2.3.4). Catalysed by 3-dehydroquinate synthase: HUN01_30055, HUN01_30660.
3) 3-Dehydroquinate => 3-Dehydroshikimate. 3-Dehydroquinate <=> 3-Dehydroshikimate + H2O (R03084, EC 4.2.1.10). Catalysed by 3-dehydroquinate dehydratase II: aroQ (HUN01_08015).
4) 3-Dehydroshikimate => Shikimate. Reaction R02413. No gene is listed for this step.
5) Shikimate => Shikimate 3-phosphate. ATP + Shikimate <=> ADP + Shikimate 3-phosphate (R02412, EC 2.7.1.71). Catalysed by shikimate kinase: HUN01_31270.
6) Shikimate 3-phosphate => 5-O-(1-Carboxyvinyl)-3-phosphoshikimate. Phosphoenolpyruvate + Shikimate 3-phosphate <=> Orthophosphate + 5-O-(1-Carboxyvinyl)-3-phosphoshikimate (R03460, EC 2.5.1.19). Catalysed by 3-phosphoshikimate 1-carboxyvinyltransferase: aroA (HUN01_10865).
7) 5-O-(1-Carboxyvinyl)-3-phosphoshikimate => Chorismate. 5-O-(1-Carboxyvinyl)-3-phosphoshikimate <=> Chorismate + Orthophosphate (R01714, EC 4.2.3.5). Catalysed by chorismate synthase: aroC (HUN01_17855).

[Phenylalanine biosynthesis, chorismate => phenylpyruvate => phenylalanine (module M00024, partly present)]
1) Chorismate <=> Prephenate (R01715, EC 5.4.99.5). Catalysed by chorismate mutase: aroH (HUN01_05515); chorismate mutase / prephenate dehydrogenase: tyrA (HUN01_30065).
2) Prephenate => Phenylpyruvate. Prephenate <=> Phenylpyruvate + H2O + CO2 (R01373, EC 4.2.1.51). Catalysed by prephenate dehydratase: pheA (HUN01_14780).
3) Phenylpyruvate => L-Phenylalanine. L-Phenylalanine + 2-Oxoglutarate <=> Phenylpyruvate + L-Glutamate (R00694, EC 2.6.1.1, 2.6.1.9). Catalysed by aspartate aminotransferase: HUN01_34240; histidinol-phosphate aminotransferase: hisC, HUN01_18475.

[Tyrosine biosynthesis, chorismate => HPP => tyrosine (module M00025, partly present)]
1) Chorismate => Prephenate. Reaction R01715 (aroH, tyrA), as in step 1 of module M00024.
2) Prephenate => 3-(4-Hydroxyphenyl)pyruvate. Prephenate + NAD+ <=> 3-(4-Hydroxyphenyl)pyruvate + CO2 + NADH + H+ (R01728, EC 1.3.1.12). Catalysed by chorismate mutase / prephenate dehydrogenase: tyrA.
3) 3-(4-Hydroxyphenyl)pyruvate => L-Tyrosine. L-Tyrosine + 2-Oxoglutarate <=> 3-(4-Hydroxyphenyl)pyruvate + L-Glutamate (R00734, EC 2.6.1.1, 2.6.1.9). Catalysed by aspartate aminotransferase: HUN01_34240; histidinol-phosphate aminotransferase: hisC, HUN01_18475.

[Isoleucine biosynthesis, pyruvate => 2-oxobutanoate (module M00535, partly present)]
1) Pyruvate => (R)-2-Methylmalate. Reaction R07399. No gene is listed for this step.
2) (R)-2-Methylmalate => 2-Methylmaleate. (R)-2-Methylmalate <=> 2-Methylmaleate + H2O (R03896, EC 4.2.1.35). Catalysed by 3-isopropylmalate/(R)-2-methylmalate dehydratase large subunit: leuC (HUN01_20200); 3-isopropylmalate/(R)-2-methylmalate dehydratase small subunit: leuD (HUN01_20195).
3) 2-Methylmaleate => D-erythro-3-Methylmalate. 2-Methylmaleate + H2O <=> D-erythro-3-Methylmalate (R03898, EC 4.2.1.35). Catalysed by 3-isopropylmalate/(R)-2-methylmalate dehydratase large subunit: leuC; 3-isopropylmalate/(R)-2-methylmalate dehydratase small subunit: leuD.
4) D-erythro-3-Methylmalate => 2-Oxobutanoate. 2-Oxobutanoate + CO2 + NADH + H+ <=> D-erythro-3-Methylmalate + NAD+ (R00994, EC 1.1.1.85). Catalysed by 3-isopropylmalate dehydrogenase: leuB (HUN01_16505).

[Formaldehyde assimilation, ribulose monophosphate pathway (module M00345, partly present)]
1) D-Ribulose 5-phosphate + Formaldehyde <=> D-arabino-Hex-3-ulose 6-phosphate. Reaction R05338. No gene is listed for this step.
2) D-arabino-Hex-3-ulose 6-phosphate <=> D-Fructose 6-phosphate. Reaction R05339. No gene is listed for this step.
3) D-Fructose 6-phosphate <=> D-Fructose 1,6-bisphosphate. ATP + D-Fructose 6-phosphate <=> ADP + D-Fructose 1,6-bisphosphate (R00756, EC 2.7.1.11). Catalysed by ATP-dependent phosphofructokinase / diphosphate-dependent phosphofructokinase: HUN01_22430.
4) D-Fructose 1,6-bisphosphate <=> D-Glyceraldehyde 3-phosphate. D-Fructose 1,6-bisphosphate <=> Glycerone phosphate + D-Glyceraldehyde 3-phosphate (R01068, EC 4.1.2.13). Catalysed by fructose-bisphosphate aldolase, class II: fba (HUN01_16195); fructose-bisphosphate aldolase, class I: HUN01_34235.

[Further reactions]
- N-Succinyl-2-L-amino-6-oxoheptanedioate => N-Succinyl-LL-2,6-diaminoheptanedioate. N-Succinyl-LL-2,6-diaminoheptanedioate + 2-Oxoglutarate <=> N-Succinyl-2-L-amino-6-oxoheptanedioate + L-Glutamate (R04475, EC 2.6.1.17). Catalysed by acetylornithine/N-succinyldiaminopimelate aminotransferase: HUN01_25870.
- L-Threonine => 2-Oxobutanoate. L-Threonine <=> 2-Oxobutanoate + Ammonia (R00996, EC 4.3.1.19). Catalysed by threonine dehydratase: ilvA (HUN01_11740).
- L-Methionine => S-Adenosyl-L-methionine. Orthophosphate + Diphosphate + S-Adenosyl-L-methionine <=> ATP + L-Methionine + H2O (R00177, EC 2.5.1.6). Catalysed by S-adenosylmethionine synthetase: HUN01_16950.
- 2-Oxoglutarate + Acetyl-CoA => (R)-2-Hydroxybutane-1,2,4-tricarboxylate. Acetyl-CoA + H2O + 2-Oxoglutarate <=> (R)-2-Hydroxybutane-1,2,4-tricarboxylate + CoA (R00271, EC 2.3.3.14). Catalysed by homocitrate synthase: lysS (HUN01_23180).
- 3-Phospho-D-glycerate <=> 3-Phosphonooxypyruvate. 3-Phospho-D-glycerate + NAD+ <=> 3-Phosphonooxypyruvate + NADH + H+ (R01513, EC 1.1.1.95). Catalysed by D-3-phosphoglycerate dehydrogenase / 2-oxoglutarate reductase: HUN01_31625.
- L-Arogenate => L-Phenylalanine. L-Arogenate <=> L-Phenylalanine + H2O + CO2 (R00691, EC 4.2.1.51). Catalysed by prephenate dehydratase: pheA.
- L-Serine + L-Homocysteine => L-Cystathionine. L-Serine + L-Homocysteine <=> L-Cystathionine + H2O (R01290, EC 4.2.1.22). Catalysed by cystathionine beta-synthase: HUN01_13785.
- D-Ribose 5-phosphate => 5-Phospho-alpha-D-ribose 1-diphosphate. ATP + D-Ribose 5-phosphate <=> AMP + 5-Phospho-alpha-D-ribose 1-diphosphate (R01049, EC 2.7.6.1). Catalysed by ribose-phosphate pyrophosphokinase: HUN01_20130.
- 3-Methyl-2-oxobutanoic acid => alpha-Isopropylmalate. alpha-Isopropylmalate + CoA <=> Acetyl-CoA + 3-Methyl-2-oxobutanoic acid + H2O (R01213, EC 2.3.3.13). Catalysed by 2-isopropylmalate synthase: cimA (HUN01_13435), HUN01_18635.
- alpha-Isopropylmalate => (2R,3S)-3-Isopropylmalate. (2R,3S)-3-Isopropylmalate <=> alpha-Isopropylmalate (R10170, EC 4.2.1.33). Catalysed by 3-isopropylmalate/(R)-2-methylmalate dehydratase large subunit: leuC; 3-isopropylmalate/(R)-2-methylmalate dehydratase small subunit: leuD.
- (2R,3S)-3-Isopropylmalate => 4-Methyl-2-oxopentanoate. (2R,3S)-3-Isopropylmalate + NAD+ <=> 4-Methyl-2-oxopentanoate + CO2 + NADH + H+ (R10052, EC 1.1.1.85). Catalysed by 3-isopropylmalate dehydrogenase: leuB.
- L-Aspartate <=> Oxaloacetate. L-Aspartate + 2-Oxoglutarate <=> Oxaloacetate + L-Glutamate (R00355, EC 2.6.1.1). Catalysed by aspartate aminotransferase: HUN01_34240.
- L-Aspartate => L-Asparagine. ATP + L-Aspartate + L-Glutamine + H2O <=> AMP + Diphosphate + L-Asparagine + L-Glutamate (R00578, EC 6.3.5.4). Catalysed by asparagine synthase (glutamine-hydrolysing): HUN01_19830, asnB (HUN01_29045), HUN01_29940, asnB (HUN01_33020).
- L-Glutamate => L-Glutamine. ATP + L-Glutamate + Ammonia <=> ADP + Orthophosphate + L-Glutamine (R00253, EC 6.3.1.2). Catalysed by glutamine synthetase: glnA (HUN01_29545).
- L-Threonine <=> Glycine. L-Threonine <=> Glycine + Acetaldehyde (R00751, EC 4.1.2.48). Catalysed by threonine aldolase: HUN01_06125.
- Glycine <=> L-Serine. 5,10-Methylenetetrahydrofolate + Glycine + H2O <=> Tetrahydrofolate + L-Serine (R00945, EC 2.1.2.1). Catalysed by glycine hydroxymethyltransferase: HUN01_17705.
- L-Serine => Pyruvate. L-Serine <=> Pyruvate + Ammonia (R00220, EC 4.3.1.19). Catalysed by threonine dehydratase: ilvA.
- (S)-1-Pyrroline-5-carboxylate => L-Proline. L-Proline + NAD+ <=> (S)-1-Pyrroline-5-carboxylate + NADH + H+ (R01248, EC 1.5.1.2). Catalysed by pyrroline-5-carboxylate reductase: proC.
- O-Phospho-L-serine => L-Cysteine. O-Phospho-L-serine + Hydrogen sulfide <=> L-Cysteine + Orthophosphate (R07274, EC 2.5.1.47). Catalysed by cysteine synthase: cysK, HUN01_10830.
- L-Histidinol => L-Histidine. L-Histidinol + 2 NAD+ + H2O <=> L-Histidine + 2 NADH + 2 H+ (R01158, EC 1.1.1.23). Catalysed by histidinol dehydrogenase: hisD.

[Modules complete in this genome]
- Lysine biosynthesis, DAP aminotransferase pathway, aspartate => lysine (M00527)
- Cysteine biosynthesis, serine => cysteine (M00021)
- Tryptophan biosynthesis, chorismate => tryptophan (M00023)
- Ornithine biosynthesis, glutamate => ornithine (M00028)
- Citrate cycle, first carbon oxidation, oxaloacetate => 2-oxoglutarate (M00010)
- Glycolysis, core module involving three-carbon compounds (M00002)
- PRPP biosynthesis, ribose-5P => PRPP (M00005)
- Pentose phosphate pathway, non-oxidative phase, fructose-6P => ribose-5P (M00007)
- Proline biosynthesis, glutamate => proline (M00015)
- Threonine biosynthesis, aspartate => homoserine => threonine (M00018)
- Leucine biosynthesis, 2-oxoisovalerate => 2-oxoisocaproate (M00432)
- Arginine biosynthesis, ornithine => arginine (M00844)
